One subsystem of 212042.8 (emmamglass/PATHGENN), a genome-scale metabolic model of Anaplasma phagocytophilum str. HZ: 11 reactions and 10 genes.
The model file names no subsystems; reactions are grouped by the subsystem or pathway that their identifiers have in BiGG, VMH, KEGG or MetaCyc, so a group may be only a fragment of its pathway.
Gene identifiers with a prefix, such as apy:YYU_03055, appear to be sequence matches in KEGG and can belong to other species.

- ribose-5-phosphate ⇌ D-Ribulose5-phosphate in the cytosol. 5-phosphoribose isomerase (EC 5.3.1.6), encoded by apy:YYU_03055.
- D-Ribulose5-phosphate ⇌ D-Xylulose5-phosphate in the cytosol. Erythrose-4-Phosphate Epimerase (EC 5.1.3.1), encoded by aph:APH_0002.
- D-Xylulose5-phosphate + alpha-D-Ribose 5-phosphate ⇌ Glyceraldehyde3-phosphate + Sedoheptulose7-phosphate in the cytosol. Transketolase (EC 2.2.1.1), encoded by aph:APH_0268 or aph:APH_0340 or apy:YYU_01615.
- Glyceraldehyde3-phosphate + Sedoheptulose7-phosphate ⇌ D-fructose-6-phosphate + D-Erythrose4-phosphate in the cytosol. Transaldolase (EC 2.2.1.2), encoded by aph:APH_0492.
- D-Xylulose5-phosphate + D-Erythrose4-phosphate ⇌ Glyceraldehyde3-phosphate + 6-O-phosphonato-beta-D-fructofuranose in the cytosol. D-Fructose 6-phosphate:D-glyceraldehyde-3-phosphate glycolaldehyde transferase (EC 2.2.1.1), encoded by aph:APH_0268 or aph:APH_0340 or apy:YYU_01615.
- deoxyribose-5-phosphate ⇌ Acetaldehyde + Glyceraldehyde3-phosphate in the cytosol. 2-Deoxy-D-Ribose-5-Phosphate Acetaldehyde-Lyase (D-Glyceraldehyde-3-Phosphate-Forming) (EC 4.1.2.4), encoded by tid:Thein_0176.
- alpha-D-Ribose 5-phosphate ⇌ D-Ribulose5-phosphate in the cytosol. Ribose-5-Phosphate Isomerase (EC 5.3.1.6), no gene assigned.
- Ribose 1-phosphate ⇌ alpha-D-Ribose 5-phosphate in the cytosol. Phosphoglucomutase (EC 5.4.2.2, 5.4.2.7), encoded by salx:SALLE_v1c03860.
- beta-D-Glucose + NADP ⇌ Gluconolactone + NADPH + H+ in the cytosol. beta-D-Glucose:NADP+ 1-oxoreductase (EC 1.1.1.119, 1.1.1.47), encoded by syj:D082_18530.
- NAD + beta-D-Glucose ⇌ NADH + H+ + Gluconolactone in the cytosol. beta-D-Glucose:NAD+ 1-oxoreductase (EC 1.1.1.118, 1.1.1.47), encoded by syj:D082_18530.
- ATP + ribose-5-phosphate ⇌ AMP + H+ + PRPP in the cytosol. 5-phosphoribose pyrophosphorylase (EC 2.7.6.1), encoded by aph:APH_1112.

Subsystem: Pentose phosphate pathway